One subsystem of BiGGr 562_61705, a genome-scale metabolic model of Escherichia coli (genome 562.61705): 16 reactions and 15 genes.
The model file names no subsystems; reactions are grouped by the subsystem or pathway that their identifiers have in BiGG, VMH, KEGG or MetaCyc, so a group may be only a fragment of its pathway.

1. 3-isopropylmalate dehydrogenase, EC 1.1.1.85
   (2R,3S)-3-isopropylmalate(2-) + NAD(1-) => (2S)-2-isopropyl-3-oxosuccinate(2-) + hydron + NADH(2-)  (cytosol)
   Genes: FDFLGJJA_00722

2. 2-Oxo-4-methyl-3-carboxypentanoate decarboxylation, EC 1.1.1.85
   (2S)-2-isopropyl-3-oxosuccinate(2-) + hydron => 4-methyl-2-oxopentanoate + CO2  (cytosol)
   Genes: none (spontaneous)

3. leucine transaminase (irreversible), EC 2.6.1.42, 2.6.1.6, 2.6.1.67
   4-methyl-2-oxopentanoate + L-glutamate(1-) => 2-oxoglutarate(2-) + L-leucine zwitterion  (cytosol)
   Genes: FDFLGJJA_04638 or FDFLGJJA_00186

4. isoleucine transaminase, EC 2.6.1.42
   2-oxoglutarate(2-) + L-isoleucine zwitterion <=> (S)-3-methyl-2-oxovalerate + L-glutamate(1-)  (cytosol)
   Genes: FDFLGJJA_04638

5. valine transaminase, EC 2.6.1.42, 2.6.1.6
   2-oxoglutarate(2-) + L-valine zwitterion <=> 3-methyl-2-oxobutanoate + L-glutamate(1-)  (cytosol)
   Genes: FDFLGJJA_04638

6. 2-isopropylmalate synthase, EC 2.3.3.13
   3-methyl-2-oxobutanoate + acetyl-CoA(4-) + H2O => (2S)-2-isopropylmalate(2-) + coenzyme A(4-) + hydron  (cytosol)
   Genes: FDFLGJJA_00723

7. 2-isopropylmalate hydratase, EC 4.2.1.33
   2-isopropylmaleate(2-) + H2O <=> (2S)-2-isopropylmalate(2-)  (cytosol)
   Genes: FDFLGJJA_00720 and FDFLGJJA_00721

8. 2-aceto-2-hydroxybutanoate synthase, EC 2.2.1.6
   2-oxobutanoate + hydron + pyruvate => (S)-2-acetyl-2-hydroxybutanoate + CO2  (cytosol)
   Genes: (FDFLGJJA_04549 and FDFLGJJA_04550) or (FDFLGJJA_00725 and FDFLGJJA_00726)

9. ketol-acid reductoisomerase (2-Acetolactate), EC 1.1.1.86
   (S)-2-acetyl-2-hydroxybutanoate + hydron + NADPH(4-) <=> (2R,3R)-2,3-dihydroxy-3-methylpentanoate + NADP(3-)  (cytosol)
   Genes: FDFLGJJA_04642

10. Dihydroxy-acid dehydratase (2,3-dihydroxy-3-methylpentanoate), EC 4.2.1.9
   (2R,3R)-2,3-dihydroxy-3-methylpentanoate => (S)-3-methyl-2-oxovalerate + H2O  (cytosol)
   Genes: FDFLGJJA_04639

11. ketol-acid reductoisomerase (2,3-dihydroxy-3-methylbutanoate), EC 1.1.1.383, 1.1.1.86
   (R)-2,3-dihydroxy-3-methylbutanoate + NADP(3-) <=> (2S)-2-hydroxy-2-methyl-3-oxobutanoate + hydron + NADPH(4-)  (cytosol)
   Genes: FDFLGJJA_04642

12. acetolactate synthase, EC 2.2.1.6
   hydron + 2 pyruvate => (2S)-2-hydroxy-2-methyl-3-oxobutanoate + CO2  (cytosol)
   Genes: (FDFLGJJA_00725 and FDFLGJJA_00726) or (FDFLGJJA_04549 and FDFLGJJA_04550)

13. Valine-pyruvate aminotransferase, EC 2.6.1.66
   3-methyl-2-oxobutanoate + L-alanine <=> pyruvate + L-valine zwitterion  (cytosol)
   Genes: FDFLGJJA_04441

14. dihydroxy-acid dehydratase (2,3-dihydroxy-3-methylbutanoate), EC 4.2.1.9
   (R)-2,3-dihydroxy-3-methylbutanoate => 3-methyl-2-oxobutanoate + H2O  (cytosol)
   Genes: FDFLGJJA_04639

15. 3-isopropylmalate dehydratase, EC 4.2.1.33
   (2R,3S)-3-isopropylmalate(2-) <=> 2-isopropylmaleate(2-) + H2O  (cytosol)
   Genes: FDFLGJJA_00720 and FDFLGJJA_00721

16. L-threonine deaminase, EC 4.3.1.19
   L-threonine zwitterion => 2-oxobutanoate + ammonium  (cytosol)
   Genes: FDFLGJJA_04640 or FDFLGJJA_03971

Genes: FDFLGJJA_04638, FDFLGJJA_00720, FDFLGJJA_00721, FDFLGJJA_04549, FDFLGJJA_04550, FDFLGJJA_00725, FDFLGJJA_00726, FDFLGJJA_04639, FDFLGJJA_00186, FDFLGJJA_00722, FDFLGJJA_04642, FDFLGJJA_00723, FDFLGJJA_04640, FDFLGJJA_03971, FDFLGJJA_04441

Subsystem: Valine, leucine, and isoleucine metabolism